A KEGG organism pathway
Organism: Mycoplasmoides genitalium M6282 (Prokaryotes > Bacteria > Mycoplasmatota > Mycoplasmoides)
The steps and any description are KEGG's general ones. This genome's genes are matched to them by orthology.

[Reaction sequence 1]
1. Glycerone phosphate <=> D-Glyceraldehyde 3-phosphate. D-Glyceraldehyde 3-phosphate <=> Glycerone phosphate (R01015, EC 5.3.1.1). Catalysed by triosephosphate isomerase (TIM): CM3_02670.
2. D-Glyceraldehyde 3-phosphate <=> 3-Phospho-D-glyceroyl phosphate. D-Glyceraldehyde 3-phosphate + Orthophosphate + NAD+ <=> 3-Phospho-D-glyceroyl phosphate + NADH + H+ (R01061, EC 1.2.1.12). Catalysed by glyceraldehyde 3-phosphate dehydrogenase (phosphorylating): CM3_01910.
3. 3-Phospho-D-glyceroyl phosphate <=> 3-Phospho-D-glycerate. ATP + 3-Phospho-D-glycerate <=> ADP + 3-Phospho-D-glyceroyl phosphate (R01512, EC 2.7.2.3). Catalysed by phosphoglycerate kinase: pgk (CM3_01905).
4. 3-Phospho-D-glycerate <=> 2-Phospho-D-glycerate. 2-Phospho-D-glycerate <=> 3-Phospho-D-glycerate (R01518, EC 5.4.2.12). Catalysed by 2,3-bisphosphoglycerate-independent phosphoglycerate mutase: CM3_02665.
5. 2-Phospho-D-glycerate <=> Phosphoenolpyruvate. 2-Phospho-D-glycerate <=> Phosphoenolpyruvate + H2O (R00658, EC 4.2.1.11). Catalysed by enolase 1/2/3: eno (CM3_02560).
6. Phosphoenolpyruvate => Pyruvate. ATP + Pyruvate <=> ADP + Phosphoenolpyruvate (R00200, EC 2.7.1.40). Catalysed by pyruvate kinase: CM3_01365.

[Reaction sequence 2 (genes listed for only part of it)]
1. D-Fructose 6-phosphate + D-Glyceraldehyde 3-phosphate <=> D-Erythrose 4-phosphate + D-Xylulose 5-phosphate (R01067, EC 2.2.1.1). Catalysed by transketolase: CM3_00385.
2. D-Erythrose 4-phosphate + D-Fructose 6-phosphate <=> Sedoheptulose 7-phosphate + D-Glyceraldehyde 3-phosphate. Reaction R08575. No gene is listed for this step.
3. Sedoheptulose 7-phosphate + D-Glyceraldehyde 3-phosphate <=> D-Ribose 5-phosphate + D-Xylulose 5-phosphate (R01641, EC 2.2.1.1). Catalysed by transketolase: CM3_00385.
4. D-Xylulose 5-phosphate <=> D-Ribulose 5-phosphate. D-Ribulose 5-phosphate <=> D-Xylulose 5-phosphate (R01529, EC 5.1.3.1). Catalysed by ribulose-phosphate 3-epimerase: CM3_00690.
5. D-Ribulose 5-phosphate <=> D-Ribose 5-phosphate. D-Ribose 5-phosphate <=> D-Ribulose 5-phosphate (R01056, EC 5.3.1.6). Catalysed by ribose 5-phosphate isomerase B: CM3_02495.

[Reaction sequence 3 (genes listed for only part of it)]
1. D-Ribulose 5-phosphate + Formaldehyde <=> D-arabino-Hex-3-ulose 6-phosphate. Reaction R05338. No gene is listed for this step.
2. D-arabino-Hex-3-ulose 6-phosphate <=> D-Fructose 6-phosphate. Reaction R05339. No gene is listed for this step.
3. D-Fructose 6-phosphate <=> D-Fructose 1,6-bisphosphate. ATP + D-Fructose 6-phosphate <=> ADP + D-Fructose 1,6-bisphosphate (R00756, EC 2.7.1.11). Catalysed by 6-phosphofructokinase 1: CM3_01360.
4. D-Fructose 1,6-bisphosphate <=> D-Glyceraldehyde 3-phosphate. D-Fructose 1,6-bisphosphate <=> Glycerone phosphate + D-Glyceraldehyde 3-phosphate (R01068, EC 4.1.2.13). Catalysed by fructose-bisphosphate aldolase, class II: CM3_00120.

[Further reactions]
  L-Methionine => S-Adenosyl-L-methionine. Orthophosphate + Diphosphate + S-Adenosyl-L-methionine <=> ATP + L-Methionine + H2O (R00177, EC 2.5.1.6). Catalysed by S-adenosylmethionine synthetase: CM3_00270.
  D-Ribose 5-phosphate => 5-Phospho-alpha-D-ribose 1-diphosphate. ATP + D-Ribose 5-phosphate <=> AMP + 5-Phospho-alpha-D-ribose 1-diphosphate (R01049, EC 2.7.6.1). Catalysed by ribose-phosphate pyrophosphokinase: CM3_00335.
  Glycine <=> L-Serine. 5,10-Methylenetetrahydrofolate + Glycine + H2O <=> Tetrahydrofolate + L-Serine (R00945, EC 2.1.2.1). Catalysed by glycine hydroxymethyltransferase: glyA (CM3_02480).

This pathway is Biosynthesis of amino acids - Mycoplasmoides genitalium M6282.
KEGG pathway mgq01230
Class: Pathway map

[Modules complete in this genome]
  Glycolysis, core module involving three-carbon compounds (M00002)
  PRPP biosynthesis, ribose-5P => PRPP (M00005)
